A KEGG organism pathway
Organism: Prosthecochloris sp. SCSIO W1101 (Prokaryotes > Bacteria > Chlorobiota > Prosthecochloris)
The steps and any description are KEGG's general ones. This genome's genes are matched to them by orthology.

## Reactions
  5-Oxoproline => L-Glutamate. ATP + 5-Oxoproline + 2 H2O <=> ADP + Orthophosphate + L-Glutamate (R00251, EC 3.5.2.9). Catalysed by 5-oxoprolinase (ATP-hydrolysing): OO006_06350.
  Cys-Gly => Glycine + L-Cysteine. Cys-Gly + H2O <=> L-Cysteine + Glycine (R00899, EC 3.4.11.1, 3.4.11.2, 3.4.13.-). Catalysed by leucyl aminopeptidase: OO006_05795; aminopeptidase N: pepN (OO006_06615); dipeptidase D: OO006_05260.
  R-S-Cysteinylglycine => S-Substituted L-cysteine + Glycine. R-S-Cysteinylglycine + H2O <=> S-Substituted L-cysteine + Glycine (R04951, EC 3.4.11.1, 3.4.11.2, 3.4.13.-). Catalysed by leucyl aminopeptidase: OO006_05795; aminopeptidase N: pepN; dipeptidase D: OO006_05260.
  NADP+ => NADPH. Isocitrate + NADP+ <=> 2-Oxoglutarate + CO2 + NADPH + H+ (R00267, EC 1.1.1.42). Catalysed by isocitrate dehydrogenase: OO006_10550.
  NADP+ => NADPH. 6-Phospho-D-gluconate + NADP+ <=> D-Ribulose 5-phosphate + CO2 + NADPH + H+ (R01528, EC 1.1.1.44). Catalysed by 6-phosphogluconate dehydrogenase: gnd (OO006_11795).
  NADP+ => NADPH. beta-D-Glucose 6-phosphate + NADP+ <=> D-Glucono-1,5-lactone 6-phosphate + NADPH + H+ (R02736, EC 1.1.1.363, 1.1.1.49). Catalysed by glucose-6-phosphate 1-dehydrogenase: zwf (OO006_11790).

## Other genes on the map
  [EC:3.4.13.-]

This pathway is Glutathione metabolism - Prosthecochloris sp. SCSIO W1101.
KEGG pathway prow00480
Class: Metabolism > Metabolism of other amino acids
